Fatty acid metabolism - Rodentibacter pneumotropicus
KEGG pathway rpne01212
Organism: Rodentibacter pneumotropicus (Prokaryotes > Bacteria > other Gammaproteobacteria > Rodentibacter)
Derived from the reference map by orthology, which does not show that the pathway is active here.
Class: Pathway map

Fatty acid biosynthesis, initiation (module M00082, partly present):
Step 1: Acetyl-CoA => Malonyl-CoA. ATP + Acetyl-CoA + HCO3- <=> ADP + Orthophosphate + Malonyl-CoA (R00742, EC 6.4.1.2). Catalysed by acetyl-CoA carboxylase carboxyl transferase subunit alpha: accA (NCTC8284_01263); acetyl-CoA carboxylase carboxyl transferase subunit beta: accD_1 (NCTC8284_01911); acetyl-CoA carboxylase biotin carboxyl carrier protein: accB (NCTC8284_00968).
Step 2: Malonyl-CoA => Malonyl-[acyl-carrier protein]. Malonyl-CoA + Acyl-carrier protein <=> CoA + Malonyl-[acyl-carrier protein] (R01626, EC 2.3.1.39). Catalysed by [acyl-carrier-protein] S-malonyltransferase: fabD_2 (NCTC8284_01061).
Step 3: From the substrate of step 1: Acetyl-CoA => Acetyl-[acyl-carrier protein]. Reaction R01624. No gene is listed for this step.
Step 4: Acetyl-[acyl-carrier protein] + Malonyl-[acyl-carrier protein] => Acetoacetyl-[acp]. Acetyl-[acyl-carrier protein] + Malonyl-[acyl-carrier protein] <=> Acetoacetyl-[acp] + CO2 + Acyl-carrier protein (R04355, EC 2.3.1.41). Catalysed by 3-oxoacyl-[acyl-carrier-protein] synthase I: fabB (NCTC8284_02833).
* Alternative to steps 3-4: Acetyl-CoA + Malonyl-[acyl-carrier protein] => Acetoacetyl-[acp]. Acetyl-CoA + Malonyl-[acyl-carrier protein] <=> Acetoacetyl-[acp] + CoA + CO2 (R10707, EC 2.3.1.180). Catalysed by 3-oxoacyl-[acyl-carrier-protein] synthase III: fabH_2 (NCTC8284_01059).

Further reactions:
* Acetoacetyl-[acp] => (3R)-3-Hydroxybutanoyl-[acyl-carrier protein]. (3R)-3-Hydroxybutanoyl-[acyl-carrier protein] + NADP+ <=> Acetoacetyl-[acp] + NADPH + H+ (R04533, EC 1.1.1.100). Catalysed by 3-oxoacyl-[acyl-carrier protein] reductase: fabG_1 (NCTC8284_01062).
* (3R)-3-Hydroxybutanoyl-[acyl-carrier protein] => But-2-enoyl-[acyl-carrier protein]. (3R)-3-Hydroxybutanoyl-[acyl-carrier protein] <=> But-2-enoyl-[acyl-carrier protein] + H2O (R04428, EC 4.2.1.59). Catalysed by 3-hydroxyacyl-[acyl-carrier protein] dehydratase / trans-2-decenoyl-[acyl-carrier protein] isomerase: fabA_1 (NCTC8284_02282); 3-hydroxyacyl-[acyl-carrier-protein] dehydratase: fabZ (NCTC8284_03743).
* Butyryl-[acp] + Malonyl-[acyl-carrier protein] => 3-Oxohexanoyl-[acp]. Butyryl-[acp] + Malonyl-[acyl-carrier protein] <=> 3-Oxohexanoyl-[acp] + CO2 + Acyl-carrier protein (R04952, EC 2.3.1.41). Catalysed by 3-oxoacyl-[acyl-carrier-protein] synthase I: fabB.
* 3-Oxohexanoyl-[acp] => (3R)-3-Hydroxyhexanoyl-[acyl-carrier protein]. (3R)-3-Hydroxyhexanoyl-[acyl-carrier protein] + NADP+ <=> 3-Oxohexanoyl-[acp] + NADPH + H+ (R04953, EC 1.1.1.100). Catalysed by 3-oxoacyl-[acyl-carrier protein] reductase: fabG_1.
* (3R)-3-Hydroxyhexanoyl-[acyl-carrier protein] => trans-Hex-2-enoyl-[acp]. (3R)-3-Hydroxyhexanoyl-[acyl-carrier protein] <=> trans-Hex-2-enoyl-[acp] + H2O (R04954, EC 4.2.1.59). Catalysed by 3-hydroxyacyl-[acyl-carrier protein] dehydratase / trans-2-decenoyl-[acyl-carrier protein] isomerase: fabA_1; 3-hydroxyacyl-[acyl-carrier-protein] dehydratase: fabZ.
* Hexanoyl-[acp] + Malonyl-[acyl-carrier protein] => 3-Oxooctanoyl-[acp]. Hexanoyl-[acp] + Malonyl-[acyl-carrier protein] <=> 3-Oxooctanoyl-[acp] + CO2 + Acyl-carrier protein (R04957, EC 2.3.1.41). Catalysed by 3-oxoacyl-[acyl-carrier-protein] synthase I: fabB.
* 3-Oxooctanoyl-[acp] => (3R)-3-Hydroxyoctanoyl-[acyl-carrier protein]. (3R)-3-Hydroxyoctanoyl-[acyl-carrier protein] + NADP+ <=> 3-Oxooctanoyl-[acp] + NADPH + H+ (R04536, EC 1.1.1.100). Catalysed by 3-oxoacyl-[acyl-carrier protein] reductase: fabG_1.
* (3R)-3-Hydroxyoctanoyl-[acyl-carrier protein] => trans-Oct-2-enoyl-[acp]. (3R)-3-Hydroxyoctanoyl-[acyl-carrier protein] <=> trans-Oct-2-enoyl-[acp] + H2O (R04537, EC 4.2.1.59). Catalysed by 3-hydroxyacyl-[acyl-carrier protein] dehydratase / trans-2-decenoyl-[acyl-carrier protein] isomerase: fabA_1; 3-hydroxyacyl-[acyl-carrier-protein] dehydratase: fabZ.
* Octanoyl-[acp] + Malonyl-[acyl-carrier protein] => 3-Oxodecanoyl-[acp]. Octanoyl-[acp] + Malonyl-[acyl-carrier protein] <=> 3-Oxodecanoyl-[acp] + CO2 + Acyl-carrier protein (R04960, EC 2.3.1.41). Catalysed by 3-oxoacyl-[acyl-carrier-protein] synthase I: fabB.
* 3-Oxodecanoyl-[acp] => (3R)-3-Hydroxydecanoyl-[acyl-carrier protein]. (3R)-3-Hydroxydecanoyl-[acyl-carrier protein] + NADP+ <=> 3-Oxodecanoyl-[acp] + NADPH (R04534, EC 1.1.1.100). Catalysed by 3-oxoacyl-[acyl-carrier protein] reductase: fabG_1.
* (3R)-3-Hydroxydecanoyl-[acyl-carrier protein] => trans-Dec-2-enoyl-[acp]. (3R)-3-Hydroxydecanoyl-[acyl-carrier protein] <=> trans-Dec-2-enoyl-[acp] + H2O (R04535, EC 4.2.1.59). Catalysed by 3-hydroxyacyl-[acyl-carrier protein] dehydratase / trans-2-decenoyl-[acyl-carrier protein] isomerase: fabA_1; 3-hydroxyacyl-[acyl-carrier-protein] dehydratase: fabZ.
* Decanoyl-[acp] + Malonyl-[acyl-carrier protein] => 3-Oxododecanoyl-[acp]. Decanoyl-[acp] + Malonyl-[acyl-carrier protein] <=> 3-Oxododecanoyl-[acp] + CO2 + Acyl-carrier protein (R04963, EC 2.3.1.41). Catalysed by 3-oxoacyl-[acyl-carrier-protein] synthase I: fabB.
* 3-Oxododecanoyl-[acp] => (3R)-3-Hydroxydodecanoyl-[acyl-carrier protein]. (3R)-3-Hydroxydodecanoyl-[acyl-carrier protein] + NADP+ <=> 3-Oxododecanoyl-[acp] + NADPH + H+ (R04964, EC 1.1.1.100). Catalysed by 3-oxoacyl-[acyl-carrier protein] reductase: fabG_1.
* (3R)-3-Hydroxydodecanoyl-[acyl-carrier protein] => trans-Dodec-2-enoyl-[acp]. (3R)-3-Hydroxydodecanoyl-[acyl-carrier protein] <=> trans-Dodec-2-enoyl-[acp] + H2O (R04965, EC 4.2.1.59). Catalysed by 3-hydroxyacyl-[acyl-carrier protein] dehydratase / trans-2-decenoyl-[acyl-carrier protein] isomerase: fabA_1; 3-hydroxyacyl-[acyl-carrier-protein] dehydratase: fabZ.
* Dodecanoyl-[acyl-carrier protein] + Malonyl-[acyl-carrier protein] => 3-Oxotetradecanoyl-[acp]. Dodecanoyl-[acyl-carrier protein] + Malonyl-[acyl-carrier protein] <=> 3-Oxotetradecanoyl-[acp] + CO2 + Acyl-carrier protein (R04726, EC 2.3.1.41). Catalysed by 3-oxoacyl-[acyl-carrier-protein] synthase I: fabB.
* 3-Oxotetradecanoyl-[acp] => (3R)-3-Hydroxytetradecanoyl-[acyl-carrier protein]. (3R)-3-Hydroxytetradecanoyl-[acyl-carrier protein] + NADP+ <=> 3-Oxotetradecanoyl-[acp] + NADPH + H+ (R04566, EC 1.1.1.100). Catalysed by 3-oxoacyl-[acyl-carrier protein] reductase: fabG_1.
* (3R)-3-Hydroxytetradecanoyl-[acyl-carrier protein] => trans-Tetradec-2-enoyl-[acp]. (3R)-3-Hydroxytetradecanoyl-[acyl-carrier protein] <=> trans-Tetradec-2-enoyl-[acp] + H2O (R04568, EC 4.2.1.59). Catalysed by 3-hydroxyacyl-[acyl-carrier protein] dehydratase / trans-2-decenoyl-[acyl-carrier protein] isomerase: fabA_1; 3-hydroxyacyl-[acyl-carrier-protein] dehydratase: fabZ.
* Tetradecanoyl-[acp] + Malonyl-[acyl-carrier protein] => 3-Oxohexadecanoyl-[acp]. Tetradecanoyl-[acp] + Malonyl-[acyl-carrier protein] <=> 3-Oxohexadecanoyl-[acp] + CO2 + Acyl-carrier protein (R04968, EC 2.3.1.41). Catalysed by 3-oxoacyl-[acyl-carrier-protein] synthase I: fabB.
* 3-Oxohexadecanoyl-[acp] => (3R)-3-Hydroxypalmitoyl-[acyl-carrier protein]. (3R)-3-Hydroxypalmitoyl-[acyl-carrier protein] + NADP+ <=> 3-Oxohexadecanoyl-[acp] + NADPH + H+ (R04543, EC 1.1.1.100). Catalysed by 3-oxoacyl-[acyl-carrier protein] reductase: fabG_1.
* (3R)-3-Hydroxypalmitoyl-[acyl-carrier protein] => trans-Hexadec-2-enoyl-[acp]. (3R)-3-Hydroxypalmitoyl-[acyl-carrier protein] <=> trans-Hexadec-2-enoyl-[acp] + H2O (R04544, EC 4.2.1.59). Catalysed by 3-hydroxyacyl-[acyl-carrier protein] dehydratase / trans-2-decenoyl-[acyl-carrier protein] isomerase: fabA_1; 3-hydroxyacyl-[acyl-carrier-protein] dehydratase: fabZ.
* 3-Oxohexanoyl-CoA <=> Butanoyl-CoA + Acetyl-CoA. Acetyl-CoA + Butanoyl-CoA <=> CoA + 3-Oxohexanoyl-CoA (R01177, EC 2.3.1.9). Catalysed by acetyl-CoA C-acetyltransferase: thlA (NCTC8284_03601).
* Acetoacetyl-CoA <=> Acetyl-CoA. 2 Acetyl-CoA <=> CoA + Acetoacetyl-CoA (R00238, EC 2.3.1.9). Catalysed by acetyl-CoA C-acetyltransferase: thlA.
* Hexadecanoic acid => Palmitoyl-CoA. ATP + Hexadecanoic acid + CoA <=> AMP + Palmitoyl-CoA + Diphosphate (R01280, EC 6.2.1.3). Catalysed by long-chain-fatty-acid---CoA ligase: fadD_5 (NCTC8284_01511), NCTC8284_03361.
* Hexadecanoyl-[acp] => 3-Oxostearoyl-[acp]. Hexadecanoyl-[acp] + Malonyl-[acyl-carrier protein] <=> 3-Oxostearoyl-[acp] + Acyl-carrier protein + CO2 (R07762, EC 2.3.1.41). Catalysed by 3-oxoacyl-[acyl-carrier-protein] synthase I: fabB.
* 3-Oxostearoyl-[acp] => (3R)-3-Hydroxyoctadecanoyl-[acyl-carrier protein]. 3-Oxostearoyl-[acp] + NADPH + H+ <=> (3R)-3-Hydroxyoctadecanoyl-[acyl-carrier protein] + NADP+ (R07763, EC 1.1.1.100). Catalysed by 3-oxoacyl-[acyl-carrier protein] reductase: fabG_1.
* (3R)-3-Hydroxyoctadecanoyl-[acyl-carrier protein] => (2E)-Octadecenoyl-[acp]. (3R)-3-Hydroxyoctadecanoyl-[acyl-carrier protein] <=> (2E)-Octadecenoyl-[acp] + H2O (R07764, EC 2.3.1.-, 4.2.1.-). Catalysed by 3-hydroxyacyl-[acyl-carrier-protein] dehydratase: fabZ.

Modules complete in this genome:
* beta-Oxidation, acyl-CoA synthesis (M00086)
